Pathway: Quorum sensing - Streptococcus pyogenes MGAS8232 (serotype M18)
KEGG pathway spm02024
Organism: Streptococcus pyogenes MGAS8232 (serotype M18) (Prokaryotes > Bacteria > Bacilli > Streptococcus)
Derived from the reference map by orthology, which does not show that the pathway is active here.
Class: Cellular Processes > Cellular community - prokaryotes

Quorum sensing (QS) is a regulatory system that allows bacteria to share information about cell density and adjust gene expression accordingly. All QS bacteria produce and release chemical signal molecules called autoinducers (AIs) that increase in concentration as a function of cell density. The most commonly studied AIs belong to one of the following three categories: acylated homoserine lactones, also referred to as AI-1, used by Gram-negative bacteria; peptide signals, used by Gram-positive bacteria; and AI-2, used by both Gram-negative and Gram-positive bacteria. QS can be divided into at least 4 steps: production of AIs by the bacterial cell; release of AIs, either actively or passively, into the surrounding environment; recognition of AIs by specific receptors; and leading to changes in gene regulation once they exceed a threshold concentration. The processes controlled by QS include virulence, competence, conjugation, antibiotic production, motility, sporulation, and biofilm formation.

Interactions and regulation (reference wiring, genes placed by orthology):
  spyM18_0539 [agrC]/spyM18_0224 [agrC]/spyM18_0226 [agrC] activates spyM18_0538 [agrA]/spyM18_0227 [agrA] by phosphorylation.
  spyM18_0538 [agrA]/spyM18_0227 [agrA] induces expression of spyM18_0538 [agrA]/spyM18_0227 [agrA] and spyM18_0539 [agrC]/spyM18_0224 [agrC]/spyM18_0226 [agrC].
  Oxygen activates spyM18_1186 [ciaH].
  spyM18_1186 [ciaH] activates spyM18_1187 [ciaR] by phosphorylation.
  spyM18_0038 [comR] induces expression of spyM18_0300 [comX1_2]/spyM18_1967 [comX1_2].
  spyM18_0538 [agrA]/spyM18_0227 [agrA] induces expression of spyM18_0543 [blpA] and spyM18_0542 [blpB].
  luxS is linked to R-THMF (relation type not given).
  spyM18_1714 [lacD]/spyM18_1987 [lacD] inhibits spyM18_2103 [ropB].
  spyM18_2103 [ropB] induces expression of speB.

Genes:
  luxS (spyM18_1653): LuxS [K07173; EC 4.4.1.21]
  spyM18_2057: anthranilate synthase component II [K01658; EC 4.1.3.27]
  spyM18_0592: hypothetical protein [K01897; EC 6.2.1.3]
  spyM18_0539: putative histidine kinase [K07706; EC 2.7.13.3]
  spyM18_0224: putative histidine kinase [K07706; EC 2.7.13.3]
  spyM18_0226: putative histidine kinase [K07706; EC 2.7.13.3]
  spyM18_0538: putative response regulator [K07707]
  spyM18_0227: putative response regulator [K07707]
  slo (spyM18_0165): streptolysin O [K11031]
  spyM18_1186: putative histidine kinase protein [K14982; EC 2.7.13.3]
  spyM18_1187: putative response regulator [K14983]
  oppA (spyM18_0281): oligopeptide permease [K15580]
  oppB (spyM18_0282): oligopeptide permease [K15581]
  oppC (spyM18_0283): oligopeptide permease [K15582]
  oppD (spyM18_0284): oligopeptide permease [K15583]
  oppF (spyM18_0285): oligopeptide permease [K10823]
  spyM18_0038: hypothetical protein [K20342]
  spyM18_0300: putative competence protein [K12296]
  spyM18_1967: putative competence protein [K12296]
  spyM18_0543: putative transport ATP-binding protein [K20344]
  spyM18_0542: N-terminal fragment of BlpB [K20345]
  spyM18_0554: putative positive transcriptional regulator [K20373]
  spyM18_0599: putative positive regulator [K20374]
  dppA (spyM18_2066): surface lipoprotein [K02035]
  dppB (spyM18_2067): transmembrane transport protein [K02033]
  dppC (spyM18_2068): transmembrane transport protein [K02034]
  dppD (spyM18_2069): ATPase protein [K02031]
  dppE (spyM18_2070): ATPase protein [K02032]
  spyM18_2103: Rgg [K20375]
  speB (spyM18_2099): pyrogenic exotoxin B precursor [K01364; EC 3.4.22.10]
  spyM18_1714: putative tagatose 1,6-diphosphate aldolase [K01635; EC 4.1.2.40]
  spyM18_1987: putative tagatose 1,6-diphosphate aldolase [K01635; EC 4.1.2.40]
  spyM18_0229: conserved hypothetical protein [K03217]
  spyM18_0404: hypothetical protein [K03217]
  secE (spyM18_2119): hypothetical protein [K03073]
  spyM18_0561: hypothetical protein [K03075]
  secY (spyM18_0073): putative preprotein translocase [K03076]
  spyM18_2035: hypothetical protein [K03210]
  secA (spyM18_1873): putative preprotein translocase binding subunit [K03070; EC 7.4.2.8]
  spyM18_0638: putative signal recognition particle (docking protein) [K03110]
  ffh (spyM18_1151): putative signal recognition particle -inhibited division protein [K03106; EC 3.6.5.4]
